One subsystem of Lactobacillus paracasei strain DPC4536 (Tjmoutinho/Lactobacillus), a genome-scale metabolic model of Lacticaseibacillus paracasei: 10 reactions and 10 genes.
The model file names no subsystems; reactions are grouped by the subsystem or pathway that their identifiers have in BiGG, VMH, KEGG or MetaCyc, so a group may be only a fragment of its pathway.

reaction | equation | compartment | EC | gene rule | PMID
N-Ribosylnicotinamide:orthophosphate ribosyltransferase | Phosphate + N-Ribosylnicotinamide <=> H+ + Nicotinamide + Ribose 1-phosphate | cytosol | 2.4.2.1 | 1597__SBML_DOTsSBML_DOT__peg_._400 | -
Nicotinamide amidohydrolase | H2O + Nicotinamide => NH3 + Niacin | cytosol | 3.5.1.19, 3.5.1.4 | 1597__SBML_DOTsSBML_DOT__peg_._2789 | -
Nicotinate D-ribonucleoside:orthophosphate ribosyltransferase | Phosphate + Nicotinate D-ribonucleoside <=> H+ + Niacin + Ribose 1-phosphate | cytosol | 2.4.2.1 | 1597__SBML_DOTsSBML_DOT__peg_._400 | -
Nicotinate D-ribonucleotide:diphosphate phosphoribosyltransferase | PPi + Nicotinate ribonucleotide <=> PRPP + Niacin | cytosol | 2.4.2.11 | 1597__SBML_DOTsSBML_DOT__peg_._1997 or 1597__SBML_DOTsSBML_DOT__peg_._2788 or 1597__SBML_DOTsSBML_DOT__peg_._655 | -
Nicotinate-nucleotide:pyrophosphate phosphoribosyltransferase (carboxylating) | H+ + PRPP + Quinolinate => CO2 + PPi + Nicotinate ribonucleotide | cytosol | 2.4.2.19 | 1597__SBML_DOTsSBML_DOT__peg_._1096 | -
ATP:nicotinamide-nucleotide adenylyltransferase | ATP + Nicotinate ribonucleotide <=> PPi + Deamido-NAD | cytosol | 2.7.7.1, 2.7.7.18 | 1597__SBML_DOTsSBML_DOT__peg_._1876 or 1597__SBML_DOTsSBML_DOT__peg_._1876 | -
deamido-NAD+:ammonia ligase (AMP-forming) | ATP + NH3 + Deamido-NAD => NAD + PPi + AMP + 2 H+ | cytosol | 6.3.1.5, 6.3.5.1 | 1597__SBML_DOTsSBML_DOT__peg_._1995 | -
ATP:N-ribosylnicotinamide 5'-phosphotransferase | ATP + N-Ribosylnicotinamide <=> ADP + H+ + Nicotinamide ribonucleotide | cytosol | 2.7.1.22 | 1597__SBML_DOTsSBML_DOT__peg_._1746 | -
ATP:nicotinamide-nucleotide adenylyltransferase | ATP + Nicotinamide ribonucleotide <=> NAD + PPi | cytosol | 2.7.7.1, 2.7.7.18 | 1597__SBML_DOTsSBML_DOT__peg_._1876 | -
ATP:NAD+ 2'-phosphotransferase | ATP + NAD <=> NADP + ADP + H+ | cytosol | 2.7.1.23 | 1597__SBML_DOTsSBML_DOT__peg_._811 | -

Subsystem: Nicotinate and nicotinamide metabolism